PHAs Metabolism in an organism or community that the file does not name
Subsystem of SRR9222289.asm1 (Gibbons-Lab/2021_microbiome_course_data), a genome-scale metabolic model of an organism or community that the file does not name. It holds 73 reactions and 3 genes.
The model file names no subsystems; reactions are grouped by the subsystem or pathway that their identifiers have in BiGG, VMH, KEGG or MetaCyc, so a group may be only a fragment of its pathway.

- (R)-3-Hydroxyoctanoyl-[acyl-carrier protein] + CoA ⇌ Acyl carrier protein + (R)-Hydroxyoctanoyl-CoA in the cytosol. 3 Hydroxyacyl ACPCoA Transacylase, no gene assigned.
- (R)-Hydroxyoctanoyl-CoA + H2O → 3 hydroxyoctanoic acid + CoA + H+ in the cytosol. R hydroxy acyl CoA thioesterase  C80, no gene assigned.
- 3 hydroxyoctanoic acid + ATP + CoA → (R)-Hydroxyoctanoyl-CoA + AMP + Diphosphate in the cytosol. R 3 Hydroxyacid Acyl CoA Synthetase  C80, encoded by k141_64_166 or k141_87_29.
- 3-Oxooctanoyl-CoA + H+ + NADPH ⇌ (R)-Hydroxyoctanoyl-CoA + NADP+ in the cytosol. 3R  3 Hydroxyacyl CoANADP oxidoreductase (EC 1.1.1.36), encoded by k141_176_8.
- ATP + (R)-3-Hydroxybutanoate + CoA → (R)-3-Hydroxybutyryl-CoA + AMP + Diphosphate in the cytosol. R 3 Hydroxyacid Acyl CoA Synthetase  C40, encoded by k141_64_166 or k141_87_29.
- 3-Oxodecanoyl-CoA + H+ + NADPH ⇌ (R)-Hydroxydecanoyl-CoA + NADP+ in the cytosol. 3R  3 Hydroxyacyl CoANADP oxidoreductase (EC 1.1.1.36), encoded by k141_176_8.
- (R)-Hydroxydecanoyl-CoA + H2O → 3 hydroxydecanoic acid + CoA + H+ in the cytosol. R hydroxy acyl CoA thioesterase  C100, no gene assigned.
- 3 hydroxydecanoic acid + ATP + CoA → (R)-Hydroxydecanoyl-CoA + AMP + Diphosphate in the cytosol. R 3 Hydroxyacid Acyl CoA Synthetase  C100, encoded by k141_64_166 or k141_87_29.
- 3 oxo 4Z decenoyl CoA + H+ + NADPH ⇌ 3 Hydroxy 4Z decenoyl CoA + NADP+ in the cytosol. 3R  3 Hydroxyacyl CoANADP oxidoreductase, encoded by k141_176_8.
- 3 Hydroxy 4Z decenoyl CoA ⇌ 2 trans 4 cis decadienoyl CoA + H2O in the cytosol. 3 hydroxyacyl Coa dehydratase   R  3 hydroxy  4Z  decenyl CoA, no gene assigned.
- 3 Hydroxy 4Z decenoyl CoA + H2O → 3 Hydroxy 4Z decenic acid + CoA + H+ in the cytosol. R hydroxy phenyl acyl CoA thioesterase  C101, no gene assigned.
- 3 Hydroxy 4Z decenic acid + ATP + CoA → 3 Hydroxy 4Z decenoyl CoA + AMP + Diphosphate in the cytosol. R 3 Hydroxyacid Acyl CoA Synthetase  C101, encoded by k141_64_166 or k141_87_29.
- 3-Oxododecanoyl-CoA + H+ + NADPH ⇌ (R)-3-Hydroxydodecanoyl-CoA + NADP+ in the cytosol. R  Hydroxyacyl CoANADP oxidoreductase, encoded by k141_176_8.
- (R)-3-Hydroxydodecanoyl-CoA + H2O → 3 Hydroxydodecanoic acid + CoA + H+ in the cytosol. R hydroxy acyl CoA thioesterase  C120, no gene assigned.
- 3 Hydroxydodecanoic acid + ATP + CoA → (R)-3-Hydroxydodecanoyl-CoA + AMP + Diphosphate in the cytosol. R 3 Hydroxyacid Acyl CoA Synthetase  C120, encoded by k141_64_166 or k141_87_29.
- 3 oxo 5Z dodedecenyl CoA + H+ + NADPH ⇌ (R)-Hydroxydodecanoyl-5-en-CoA + NADP+ in the cytosol. R  Hydroxyacyl CoANADP oxidoreductase, encoded by k141_176_8.
- (R)-Hydroxydodecanoyl-5-en-CoA + H2O → 3 Hydroxydodecanoic 5 en acid + CoA + H+ in the cytosol. R hydroxy acyl CoA thioesterase  C121, no gene assigned.
- 3 Hydroxydodecanoic 5 en acid + ATP + CoA → (R)-Hydroxydodecanoyl-5-en-CoA + AMP + Diphosphate in the cytosol. R 3 Hydroxyacid Acyl CoA Synthetase  C121, encoded by k141_64_166 or k141_87_29.
- 3 oxo 6Z dodedecenyl CoA + H+ + NADPH ⇌ 3 hydroxy 6Z dodedecenyl CoA + NADP+ in the cytosol. R  Hydroxyacyl CoANADP oxidoreductase, encoded by k141_176_8.
- 3 hydroxy 6Z dodedecenyl CoA + H2O → 3 Hydroxydodecanoic 6 en acid + CoA + H+ in the cytosol. R hydroxy acyl CoA thioesterase  C121d6, no gene assigned.
- 3 Hydroxydodecanoic 6 en acid + ATP + CoA → 3 hydroxy 6Z dodedecenyl CoA + AMP + Diphosphate in the cytosol. R 3 Hydroxyacid Acyl CoA Synthetase  C121d6, encoded by k141_64_166 or k141_87_29.
- 3-Oxotetradecanoyl-CoA + H+ + NADPH ⇌ (R)-3-hydroxytetradecanoyl-coa + NADP+ in the cytosol. 3R  3 Hydroxyacyl CoANADP oxidoreductase (EC 1.1.1.36), encoded by k141_176_8.
- (R)-3-hydroxytetradecanoyl-coa + H2O → 3 Hydroxytetradecanoic acid + CoA + H+ in the cytosol. R hydroxy acyl CoA thioesterase  C140, no gene assigned.
- 3 Hydroxytetradecanoic acid + ATP + CoA → (R)-3-hydroxytetradecanoyl-coa + AMP + Diphosphate in the cytosol. R 3 Hydroxyacid Acyl CoA Synthetase  C140, encoded by k141_64_166 or k141_87_29.
- 3 oxo 5Z tetradecenyl CoA + H+ + NADPH ⇌ 3 hydroxy 5Z tetradecenyl CoA + NADP+ in the cytosol. R  Hydroxyacyl CoANADP oxidoreductase, encoded by k141_176_8.
- 3 hydroxy 5Z tetradecenyl CoA + H2O → 3 hydroxy 5Z tetradecenic acid + CoA + H+ in the cytosol. R hydroxy acyl CoA thioesterase  C141, no gene assigned.
- 3 hydroxy 5Z tetradecenic acid + ATP + CoA → 3 hydroxy 5Z tetradecenyl CoA + AMP + Diphosphate in the cytosol. R 3 Hydroxyacid Acyl CoA Synthetase  C141, encoded by k141_64_166 or k141_87_29.
- 3 oxo 7Z tetradecenyl CoA + H+ + NADPH ⇌ (R)-3-hydroxy-cis-myristol-7-eoyl-CoA + NADP+ in the cytosol. R  Hydroxyacyl CoANADP oxidoreductase, encoded by k141_176_8.
- (R)-3-hydroxy-cis-myristol-7-eoyl-CoA + H2O → 3 hydroxy cis myristol 7 en + CoA + H+ in the cytosol. R hydroxy acyl CoA thioesterase  C141, no gene assigned.
- 3 hydroxy cis myristol 7 en + ATP + CoA → (R)-3-hydroxy-cis-myristol-7-eoyl-CoA + AMP + Diphosphate in the cytosol. R 3 Hydroxyacid Acyl CoA Synthetase  C141, encoded by k141_64_166 or k141_87_29.
- 3 oxo 5Z 8Z tetradec dienyl CoA + H+ + NADPH ⇌ 3 hydroxy 5Z 8Z tetradecedienyl CoA + NADP+ in the cytosol. R  Hydroxyacyl CoANADP oxidoreductase, encoded by k141_176_8.
- 3 hydroxy 5Z 8Z tetradecedienyl CoA + H2O → 3 hydroxy 5Z 8Z tetradecedienic acid + CoA + H+ in the cytosol. R hydroxy acyl CoA thioesterase  C142, no gene assigned.
- 3 hydroxy 5Z 8Z tetradecedienic acid + ATP + CoA → 3 hydroxy 5Z 8Z tetradecedienyl CoA + AMP + Diphosphate in the cytosol. R 3 Hydroxyacid Acyl CoA Synthetase  C142, encoded by k141_64_166 or k141_87_29.
- 3-Oxohexanoyl-CoA + H+ + NADPH ⇌ (R)-Hydroxyhexanoyl-CoA + NADP+ in the cytosol. 3R  3 Hydroxyacyl CoANADP oxidoreductase (EC 1.1.1.36), encoded by k141_176_8.
- (R)-Hydroxyhexanoyl-CoA + H2O → 3 hydroxyhexanoic acid + CoA + H+ in the cytosol. R hydroxy acyl CoA thioesterase  C60, no gene assigned.
- 3 hydroxyhexanoic acid + ATP + CoA → (R)-Hydroxyhexanoyl-CoA + AMP + Diphosphate in the cytosol. R 3 Hydroxyacid Acyl CoA Synthetase  C60, encoded by k141_64_166 or k141_87_29.
- 3 oxoheptanoyl CoA + H+ + NADPH ⇌ 3 Hydroxyheptanoyl CoA + NADP+ in the cytosol. 3R  3 Hydroxyacyl CoANADP oxidoreductase, encoded by k141_176_8.
- 3 Hydroxyheptanoyl CoA + H2O → 3 hydroxyheptanoic acid + CoA + H+ in the cytosol. R hydroxy acyl CoA thioesterase  C70, no gene assigned.
- 3 hydroxyheptanoic acid + ATP + CoA → 3 Hydroxyheptanoyl CoA + AMP + Diphosphate in the cytosol. R 3 Hydroxyacid Acyl CoA Synthetase  C70, encoded by k141_64_166 or k141_87_29.
- 3 Oxononanoyl CoA + H+ + NADPH ⇌ 3 Hydroxynonanoyl CoA + NADP+ in the cytosol. 3R  3 Hydroxyacyl CoANADP oxidoreductase, encoded by k141_176_8.
- 3 Hydroxynonanoyl CoA + H2O → 3 hydroxynonanoic acid + CoA + H+ in the cytosol. R hydroxy acyl CoA thioesterase  C90, no gene assigned.
- 3 hydroxynonanoic acid + ATP + CoA → 3 Hydroxynonanoyl CoA + AMP + Diphosphate in the cytosol. R 3 Hydroxyacid Acyl CoA Synthetase  C90, encoded by k141_64_166 or k141_87_29.
- 3 Oxophenyldecanoyl CoA + H+ + NADPH ⇌ 3 Hydroxyphenyldecanoyl CoA + NADP+ in the cytosol. R  Hydroxyacyl CoANADP oxidoreductase, encoded by k141_176_8.
- 3 Hydroxyphenyldecanoyl CoA + H2O → 3 Hydroxy 10 phenyldecanoic acid + CoA + H+ in the cytosol. R hydroxy phenyl acyl CoA thioesterase  Phenyl C100, no gene assigned.
- 3 Hydroxy 10 phenyldecanoic acid + ATP + CoA → 3 Hydroxyphenyldecanoyl CoA + AMP + Diphosphate in the cytosol. R 3 Hydroxyacid Acyl CoA Synthetase  Phenyl C100, encoded by k141_64_166.
- 3 Oxophenylbutanoyl CoA + H+ + NADPH ⇌ 3 Hydroxyphenylbutanoyl CoA + NADP+ in the cytosol. R  Hydroxyacyl CoANADP oxidoreductase, encoded by k141_176_8.
- 3 Hydroxyphenylbutanoyl CoA + H2O → 3 Hydroxyphenylbutanoic acid + CoA + H+ in the cytosol. R hydroxy phenyl acyl CoA thioesterase  Phenyl C40, no gene assigned.
- 3 Hydroxyphenylbutanoic acid + ATP + CoA → 3 Hydroxyphenylbutanoyl CoA + AMP + Diphosphate in the cytosol. R 3 Hydroxyacid Acyl CoA Synthetase  Phenyl C40, encoded by k141_64_166.
- 3 Oxophenylpentanoyl CoA + H+ + NADPH ⇌ 3 Hydroxyphenylpentanoyl CoA + NADP+ in the cytosol. R  Hydroxyacyl CoANADP oxidoreductase, encoded by k141_176_8.
- 3 Hydroxyphenylpentanoyl CoA + H2O → 3 Hydroxy 5 phenylpentanoic acic + CoA + H+ in the cytosol. R hydroxy phenyl acyl CoA thioesterase  Phenyl C50, no gene assigned.
- 3 Hydroxy 5 phenylpentanoic acic + ATP + CoA → 3 Hydroxyphenylpentanoyl CoA + AMP + Diphosphate in the cytosol. R 3 Hydroxyacid Acyl CoA Synthetase  Phenyl C50, encoded by k141_64_166.
- 3 Oxophenylhexanoyl CoA + H+ + NADPH ⇌ 3 Hydroxyphenylhexanoyl CoA + NADP+ in the cytosol. R  Hydroxyacyl CoANADP oxidoreductase, encoded by k141_176_8.
- 3 Hydroxyphenylhexanoyl CoA + H2O → 3 Hydroxy 6 phenylhexanoic acid + CoA + H+ in the cytosol. R hydroxy phenyl acyl CoA thioesterase  Phenyl C60, no gene assigned.
- 3 Hydroxy 6 phenylhexanoic acid + ATP + CoA → 3 Hydroxyphenylhexanoyl CoA + AMP + Diphosphate in the cytosol. R 3 Hydroxyacid Acyl CoA Synthetase  Phenyl C60, encoded by k141_64_166.
- 3 Oxophenylheptanoyl CoA + H+ + NADPH ⇌ 3 Hydroxyphenylheptanoyl CoA + NADP+ in the cytosol. R  Hydroxyacyl CoANADP oxidoreductase, encoded by k141_176_8.
- 3 Hydroxyphenylheptanoyl CoA + H2O → 3 Hydroxy 7 phenylheptanoic acid + CoA + H+ in the cytosol. R hydroxy phenyl acyl CoA thioesterase  Phenyl C70, no gene assigned.
- 3 Hydroxy 7 phenylheptanoic acid + ATP + CoA → 3 Hydroxyphenylheptanoyl CoA + AMP + Diphosphate in the cytosol. R 3 Hydroxyacid Acyl CoA Synthetase  Phenyl C70, encoded by k141_64_166.
- 3 Oxophenyloctanoyl CoA + H+ + NADPH ⇌ 3 Hydroxyphenyloctanoyl CoA + NADP+ in the cytosol. R  Hydroxyacyl CoANADP oxidoreductase, encoded by k141_176_8.
- 3 Hydroxyphenyloctanoyl CoA + H2O → 3 Hydroxy 8 phenyloctanoic acid + CoA + H+ in the cytosol. R hydroxy phenyl acyl CoA thioesterase  Phenyl C80, no gene assigned.
- 3 Hydroxy 8 phenyloctanoic acid + ATP + CoA → 3 Hydroxyphenyloctanoyl CoA + AMP + Diphosphate in the cytosol. R 3 Hydroxyacid Acyl CoA Synthetase  Phenyl C80, encoded by k141_64_166.
- 3 Oxophenylnonanoyl CoA + H+ + NADPH ⇌ 3 Hydroxyphenylnonanoyl CoA + NADP+ in the cytosol. R  Hydroxyacyl CoANADP oxidoreductase, encoded by k141_176_8.
- 3 Hydroxyphenylnonanoyl CoA + H2O → 3 Hydroxy 9 phenylnonanoic acid + CoA + H+ in the cytosol. R hydroxy phenyl acyl CoA thioesterase  Phenyl C90, no gene assigned.
- 3 Hydroxy 9 phenylnonanoic acid + ATP + CoA → 3 Hydroxyphenylnonanoyl CoA + AMP + Diphosphate in the cytosol. R 3 Hydroxyacid Acyl CoA Synthetase  Phenyl C90, encoded by k141_64_166.
- 3 Oxo 6 acetylthiohexanoyl CoA + H+ + NADPH ⇌ 3 Hydroxy 6 acetylthiohexanoyl CoA + NADP+ in the cytosol. R  Hydroxyacyl CoANADP oxidoreductase, encoded by k141_176_8.
- 3 Hydroxy 6 acetylthiohexanoyl CoA + H2O → 3 Hydroxy 6acetylthiohexanoic acid + CoA + H+ in the cytosol. R hydroxy acetylthio acyl CoA thioesterase  Acetylthio C60, no gene assigned.
- 3 Hydroxy 6acetylthiohexanoic acid + ATP + CoA → 3 Hydroxy 6 acetylthiohexanoyl CoA + AMP + Diphosphate in the cytosol. R 3 Hydroxyacid Acyl CoA Synthetase  Acetylthio C60, encoded by k141_64_166.
- 3 Hydroxyhexadecanoic acid + ATP + CoA → 3 Hydroxyhexadecanoyl CoA + AMP + Diphosphate in the cytosol. R 3 Hydroxyacid Acyl CoA Synthetase  C160, encoded by k141_64_166 or k141_87_29.
- 3 Hydroxyhexadecanoyl CoA + H2O → 3 Hydroxyhexadecanoic acid + CoA + H+ in the cytosol. R hydroxy acyl CoA thioesterase  C160, no gene assigned.
- 3 Hydroxypentanoic acid + ATP + CoA → 3 Hydroxpypentoyl CoA + AMP + Diphosphate in the cytosol. R 3 Hydroxyacid Acyl CoA Synthetase  C50, encoded by k141_64_166 or k141_87_29.
- 3 Hydroxpypentoyl CoA ⇌ H2O + Pent-2-enoyl-CoA in the cytosol. 3 hydroxyacyl Coa dehydratase   3R  3 hydroxypentanoyl CoA, no gene assigned.
- 3 Hydroxpypentoyl CoA + H2O → 3 Hydroxypentanoic acid + CoA + H+ in the cytosol. R hydroxy acyl CoA thioesterase  C50, no gene assigned.
- 3 Hydroxy 4 acetylthiobutanoic acid + ATP + CoA → 3 Hydroxy 4 acetylthiobutanyl CoA + AMP + Diphosphate in the cytosol. R 3 Hydroxyacid Acyl CoA Synthetase  Acetylthio C40, encoded by k141_64_166.
- 3 Hydroxy 4 acetylthiobutanyl CoA + H2O → 3 Hydroxy 4 acetylthiobutanoic acid + CoA + H+ in the cytosol. R hydroxy acetylthio acyl CoA thioesterase  Acetylthio C40, no gene assigned.

Genes: k141_64_166, k141_87_29, k141_176_8